Nucleotide metabolism - Streptomyces alboniger
KEGG pathway salw01232
Organism: Streptomyces alboniger (Prokaryotes > Bacteria > Actinomycetota > Streptomyces)
The steps and any description are KEGG's general ones. This genome's genes are matched to them by orthology.
Class: Pathway map

[Deoxyribonucleotide biosynthesis, ADP/GDP/CDP/UDP => dATP/dGTP/dCTP/dUTP (module M00053, complete in this genome)]
1) ADP => dADP. dADP + Thioredoxin disulfide + H2O <=> Thioredoxin + ADP (R02017, EC 1.17.4.1). Catalysed by ribonucleoside-diphosphate reductase alpha chain: CP975_23805, CP975_26765; ribonucleoside-diphosphate reductase beta chain: CP975_23800.
2) dADP <=> dATP. ATP + dADP <=> ADP + dATP (R01137, EC 2.7.4.6). Catalysed by nucleoside-diphosphate kinase: CP975_11815.
3) New starting compound: GDP => dGDP. dGDP + Thioredoxin disulfide + H2O <=> GDP + Thioredoxin (R02019, EC 1.17.4.1). Catalysed by ribonucleoside-diphosphate reductase alpha chain: CP975_23805, CP975_26765; ribonucleoside-diphosphate reductase beta chain: CP975_23800.
4) dGDP <=> dGTP. ATP + dGDP <=> ADP + dGTP (R01857, EC 2.7.4.6). Catalysed by nucleoside-diphosphate kinase: CP975_11815.
5) New starting compound: CDP => dCDP. dCDP + Thioredoxin disulfide + H2O <=> Thioredoxin + CDP (R02024, EC 1.17.4.1). Catalysed by ribonucleoside-diphosphate reductase alpha chain: CP975_23805, CP975_26765; ribonucleoside-diphosphate reductase beta chain: CP975_23800.
6) dCDP <=> dCTP. ATP + dCDP <=> ADP + dCTP (R02326, EC 2.7.4.6). Catalysed by nucleoside-diphosphate kinase: CP975_11815.
7) New starting compound: UDP <=> dUDP. dUDP + Thioredoxin disulfide + H2O <=> Thioredoxin + UDP (R02018, EC 1.17.4.1). Catalysed by ribonucleoside-diphosphate reductase alpha chain: CP975_23805, CP975_26765; ribonucleoside-diphosphate reductase beta chain: CP975_23800.
8) dUDP <=> dUTP. ATP + dUDP <=> ADP + dUTP (R02331, EC 2.7.4.6). Catalysed by nucleoside-diphosphate kinase: CP975_11815.

[Pyrimidine deoxyribonucleotide biosynthesis, UDP => dTTP (module M00938, complete in this genome)]
1) UDP <=> dUDP. Reaction R02018 (CP975_23805, CP975_26765, CP975_23800), as in step 7 of module M00053.
2) dUDP <=> dUTP. Reaction R02331 (CP975_11815), as in step 8 of module M00053.
3) dUTP => dUMP. dUTP + H2O <=> dUMP + Diphosphate (R02100, EC 3.6.1.23). Catalysed by dUTP diphosphatase: CP975_27055.
4) dUMP => dTMP. 5,10-Methylenetetrahydrofolate + dUMP + NADPH + H+ <=> Tetrahydrofolate + dTMP + NADP+ (R06613, EC 2.1.1.148). Catalysed by thymidylate synthase (FAD): CP975_26455.
5) dTMP => dTDP. ATP + dTMP <=> ADP + dTDP (R02094, EC 2.7.4.9). Catalysed by dTMP kinase: CP975_19390.
6) dTDP <=> dTTP. ATP + dTDP <=> ADP + dTTP (R02093, EC 2.7.4.6). Catalysed by nucleoside-diphosphate kinase: CP975_11815.

[Guanine ribonucleotide biosynthesis, IMP => GDP,GTP (module M00050, complete in this genome)]
1) IMP => Xanthosine 5'-phosphate. IMP + NAD+ + H2O <=> Xanthosine 5'-phosphate + NADH + H+ (R01130, EC 1.1.1.205). Catalysed by IMP dehydrogenase: guaB (CP975_21300), CP975_21305.
2) Xanthosine 5'-phosphate => GMP. ATP + Xanthosine 5'-phosphate + Ammonia <=> AMP + Diphosphate + GMP (R01230, EC 6.3.5.2). Catalysed by GMP synthase (glutamine-hydrolysing): CP975_21385. Alternatively: ATP + Xanthosine 5'-phosphate + L-Glutamine + H2O <=> AMP + Diphosphate + GMP + L-Glutamate (R01231, EC 6.3.5.2). Catalysed by GMP synthase (glutamine-hydrolysing): CP975_21385.
3) GMP <=> GDP. ATP + GMP <=> ADP + GDP (R00332, EC 2.7.4.8). Catalysed by guanylate kinase: CP975_05485.
4) GDP <=> GTP. ATP + GDP <=> ADP + GTP (R00330, EC 2.7.4.6). Catalysed by nucleoside-diphosphate kinase: CP975_11815.

[Pyrimidine ribonucleotide biosynthesis, UMP => UDP/UTP,CDP/CTP (module M00052, complete in this genome)]
1) UMP <=> UDP. ATP + UMP <=> ADP + UDP (R00158, EC 2.7.4.22). Catalysed by uridylate kinase: CP975_25925.
2) UDP <=> UTP. ATP + UDP <=> ADP + UTP (R00156, EC 2.7.4.6). Catalysed by nucleoside-diphosphate kinase: CP975_11815.
3) UTP => CTP. ATP + UTP + Ammonia <=> ADP + Orthophosphate + CTP (R00571, EC 6.3.4.2). Catalysed by CTP synthase: CP975_07365. Alternatively: ATP + UTP + L-Glutamine + H2O <=> ADP + Orthophosphate + CTP + L-Glutamate (R00573, EC 6.3.4.2). Catalysed by CTP synthase: CP975_07365.
4) CTP <=> CDP. ATP + CDP <=> ADP + CTP (R00570, EC 2.7.4.6). Catalysed by nucleoside-diphosphate kinase: CP975_11815.

[Adenine ribonucleotide degradation, AMP => Urate (module M00958, complete in this genome)]
1) AMP => IMP. Reaction R00181. No gene is listed for this step.
2) IMP => Inosine. IMP + H2O <=> Inosine + Orthophosphate (R01126, EC 3.1.3.5). Catalysed by 5'-nucleotidase: CP975_16450; 5'-nucleotidase: CP975_12825.
3) From the substrate of step 1: AMP => Adenosine. AMP + H2O <=> Adenosine + Orthophosphate (R00183, EC 3.1.3.5). Catalysed by 5'-nucleotidase: CP975_16450; 5'-nucleotidase: CP975_12825.
4) Adenosine => Inosine. Adenosine + H2O <=> Inosine + Ammonia (R01560, EC 3.5.4.4). Catalysed by adenosine deaminase: CP975_20900, CP975_21965; purine-nucleoside/S-methyl-5'-thioadenosine phosphorylase / adenosine deaminase: pgeF (CP975_09090).
5) Inosine <=> Hypoxanthine. Inosine + Orthophosphate <=> Hypoxanthine + alpha-D-Ribose 1-phosphate (R01863, EC 2.4.2.1). Catalysed by purine-nucleoside phosphorylase: CP975_22045; purine-nucleoside/S-methyl-5'-thioadenosine phosphorylase / adenosine deaminase: pgeF.
6) Hypoxanthine => Xanthine. Hypoxanthine + NAD+ + H2O <=> Xanthine + NADH + H+ (R01768, EC 1.17.1.4). Catalysed by xanthine dehydrogenase YagR molybdenum-binding subunit: CP975_02195, CP975_33165; xanthine dehydrogenase YagS FAD-binding subunit: CP975_02200, CP975_33170; xanthine dehydrogenase YagT iron-sulfur-binding subunit: CP975_02205, CP975_33175.
7) Xanthine => Urate. Xanthine + NAD+ + H2O <=> Urate + NADH + H+ (R02103, EC 1.17.1.4). Catalysed by xanthine dehydrogenase YagR molybdenum-binding subunit: CP975_02195, CP975_33165; xanthine dehydrogenase YagS FAD-binding subunit: CP975_02200, CP975_33170; xanthine dehydrogenase YagT iron-sulfur-binding subunit: CP975_02205, CP975_33175.

[Adenine ribonucleotide biosynthesis, IMP => ADP,ATP (module M00049, complete in this genome)]
1) IMP => N6-(1,2-Dicarboxyethyl)-AMP. GTP + IMP + L-Aspartate <=> GDP + Orthophosphate + N6-(1,2-Dicarboxyethyl)-AMP (R01135, EC 6.3.4.4). Catalysed by adenylosuccinate synthase: CP975_18630.
2) N6-(1,2-Dicarboxyethyl)-AMP => AMP. N6-(1,2-Dicarboxyethyl)-AMP <=> Fumarate + AMP (R01083, EC 4.3.2.2). Catalysed by adenylosuccinate lyase: CP975_01895.
3) AMP <=> ADP. ATP + AMP <=> 2 ADP (R00127, EC 2.7.4.3). Catalysed by adenylate kinase: CP975_21105.
4) ADP <=> ATP. ATP + NDP <=> ADP + Nucleoside triphosphate (R00331, EC 2.7.4.6). Catalysed by nucleoside-diphosphate kinase: CP975_11815.

[Guanine ribonucleotide degradation, GMP => Urate (module M00959, partly present)]
1) GMP => Guanosine. GMP + H2O <=> Guanosine + Orthophosphate (R01227, EC 3.1.3.5). Catalysed by 5'-nucleotidase: CP975_16450; 5'-nucleotidase: CP975_12825.
2) Guanosine <=> Guanine. Guanosine + Orthophosphate <=> Guanine + alpha-D-Ribose 1-phosphate (R02147, EC 2.4.2.1). Catalysed by purine-nucleoside phosphorylase: CP975_22045; purine-nucleoside/S-methyl-5'-thioadenosine phosphorylase / adenosine deaminase: pgeF.
3) Guanine => Xanthine. Reaction R01676. No gene is listed for this step.
4) Xanthine => Urate. Reaction R02103 (CP975_02195, CP975_33165, CP975_02200, CP975_33170, CP975_02205, CP975_33175), as in step 7 of module M00958.

[Further reactions]
* Adenine <=> AMP. AMP + Diphosphate <=> Adenine + 5-Phospho-alpha-D-ribose 1-diphosphate (R00190, EC 2.4.2.7). Catalysed by adenine phosphoribosyltransferase: CP975_05670.
* Adenine => Hypoxanthine. Adenine + H2O <=> Hypoxanthine + Ammonia (R01244, EC 3.5.4.2). Catalysed by adenine deaminase: CP975_11475.
* Hypoxanthine => IMP. IMP + Diphosphate <=> Hypoxanthine + 5-Phospho-alpha-D-ribose 1-diphosphate (R01132, EC 2.4.2.8). Catalysed by hypoxanthine phosphoribosyltransferase: hpt (CP975_19645).
* GMP => IMP. IMP + Ammonia + NADP+ <=> GMP + NADPH + H+ (R01134, EC 1.7.1.7). Catalysed by GMP reductase: CP975_05425.
* dGTP => Deoxyguanosine. dGTP + H2O <=> Deoxyguanosine + Triphosphate (R01856, EC 3.1.5.1). Catalysed by dGTPase: CP975_11065.
* dGMP => Deoxyguanosine. dGMP + H2O <=> Deoxyguanosine + Orthophosphate (R01968, EC 3.1.3.5). Catalysed by 5'-nucleotidase: CP975_16450; 5'-nucleotidase: CP975_12825.
* Deoxyguanosine <=> Guanine. Deoxyguanosine + Orthophosphate <=> Guanine + 2-Deoxy-D-ribose 1-phosphate (R01969, EC 2.4.2.1). Catalysed by purine-nucleoside phosphorylase: CP975_22045.
* Guanine => GMP. GMP + Diphosphate <=> Guanine + 5-Phospho-alpha-D-ribose 1-diphosphate (R01229, EC 2.4.2.8). Catalysed by hypoxanthine phosphoribosyltransferase: hpt.
* dGMP <=> dGDP. ATP + dGMP <=> ADP + dGDP (R02090, EC 2.7.4.8). Catalysed by guanylate kinase: CP975_05485.
* Cytosine => Uracil. Cytosine + H2O <=> Uracil + Ammonia (R00974, EC 3.5.4.1). Catalysed by cytosine/creatinine deaminase: CP975_20855.
* Uracil => UMP. UMP + Diphosphate <=> Uracil + 5-Phospho-alpha-D-ribose 1-diphosphate (R00966, EC 2.4.2.9). Catalysed by uracil phosphoribosyltransferase: CP975_17005; pyrimidine operon attenuation protein / uracil phosphoribosyltransferase: pyrR (CP975_05530).
* UMP => Uridine. UMP + H2O <=> Uridine + Orthophosphate (R00963, EC 3.1.3.5). Catalysed by 5'-nucleotidase: CP975_16450; 5'-nucleotidase: CP975_12825.
* Uridine => UMP. ATP + Uridine <=> ADP + UMP (R00964, EC 2.7.1.48). Catalysed by uridine kinase: CP975_22005.
* Uridine => UMP. GTP + Uridine <=> GDP + UMP (R00968, EC 2.7.1.48). Catalysed by uridine kinase: CP975_22005.
* Uridine => Uracil. Uridine + H2O <=> Uracil + D-Ribose (R01080, EC 3.2.2.3). Catalysed by inosine/uridine nucleosidase: CP975_33085.
* Uridine <=> Uracil. Uridine + Orthophosphate <=> Uracil + alpha-D-Ribose 1-phosphate (R01876, EC 2.4.2.3). Catalysed by uridine phosphorylase: CP975_06515.
* CMP => Cytidine. CMP + H2O <=> Cytidine + Orthophosphate (R00511, EC 3.1.3.5). Catalysed by 5'-nucleotidase: CP975_16450; 5'-nucleotidase: CP975_12825.
* Cytidine => CMP. ATP + Cytidine <=> ADP + CMP (R00513, EC 2.7.1.48). Catalysed by uridine kinase: CP975_22005.
* CMP <=> CDP. ATP + CMP <=> ADP + CDP (R00512, EC 2.7.4.25). Catalysed by CMP/dCMP kinase: CP975_07295.
* Cytidine => CMP. GTP + Cytidine <=> GDP + CMP (R00517, EC 2.7.1.48). Catalysed by uridine kinase: CP975_22005.
* Cytidine => Uridine. Cytidine + H2O <=> Uridine + Ammonia (R01878, EC 3.5.4.5). Catalysed by cytidine deaminase: CP975_21920.
* dUMP => dUDP. ATP + dUMP <=> ADP + dUDP (R02098, EC 2.7.4.9). Catalysed by dTMP kinase: CP975_19390.
* dUMP => Deoxyuridine. dUMP + H2O <=> Deoxyuridine + Orthophosphate (R02102, EC 3.1.3.5). Catalysed by 5'-nucleotidase: CP975_16450; 5'-nucleotidase: CP975_12825.
* Deoxyuridine => dUMP. ATP + Deoxyuridine <=> ADP + dUMP (R02099, EC 2.7.1.21). Catalysed by thymidine kinase: CP975_26980.
* dCMP => Deoxycytidine. dCMP + H2O <=> Deoxycytidine + Orthophosphate (R01664, EC 3.1.3.5). Catalysed by 5'-nucleotidase: CP975_16450; 5'-nucleotidase: CP975_12825.
* dCMP <=> dCDP. ATP + dCMP <=> ADP + dCDP (R01665, EC 2.7.4.25). Catalysed by CMP/dCMP kinase: CP975_07295.
* Deoxycytidine => Deoxyuridine. Deoxycytidine + H2O <=> Deoxyuridine + Ammonia (R02485, EC 3.5.4.5). Catalysed by cytidine deaminase: CP975_21920.
* dCTP => dUTP. dCTP + H2O <=> dUTP + Ammonia (R02325, EC 3.5.4.13). Catalysed by dCTP deaminase: CP975_18430.
* dTMP => Thymidine. dTMP + H2O <=> Thymidine + Orthophosphate (R01569, EC 3.1.3.5). Catalysed by 5'-nucleotidase: CP975_16450; 5'-nucleotidase: CP975_12825.
* Thymidine => dTMP. ATP + Thymidine <=> ADP + dTMP (R01567, EC 2.7.1.21). Catalysed by thymidine kinase: CP975_26980.
* Thymidine <=> Thymine. Thymidine + Orthophosphate <=> Thymine + 2-Deoxy-D-ribose 1-phosphate (R01570, EC 2.4.2.4). Catalysed by thymidine phosphorylase: CP975_21925.
* dTTP => dTMP. dTTP + H2O <=> dTMP + Diphosphate (R11323, EC 3.6.1.-). Catalysed by nucleoside triphosphate pyrophosphatase: CP975_22090.
* Inosine => Hypoxanthine. Inosine + H2O <=> Hypoxanthine + D-Ribose (R01770, EC 3.2.2.2). Catalysed by inosine/uridine nucleosidase: CP975_33085.
* Adenosine <=> AMP. ATP + Adenosine <=> ADP + AMP (R00185, EC 2.7.1.20). Catalysed by adenosine kinase: CP975_09485.
* Adenosine <=> Adenine. Adenosine + Orthophosphate <=> Adenine + alpha-D-Ribose 1-phosphate (R01561, EC 2.4.2.1). Catalysed by purine-nucleoside phosphorylase: CP975_22045; purine-nucleoside/S-methyl-5'-thioadenosine phosphorylase / adenosine deaminase: pgeF.
* Xanthine => Xanthosine 5'-phosphate. Xanthosine 5'-phosphate + Diphosphate <=> Xanthine + 5-Phospho-alpha-D-ribose 1-diphosphate (R02142, EC 2.4.2.8). Catalysed by hypoxanthine phosphoribosyltransferase: hpt.
* Xanthosine 5'-phosphate => Xanthosine. Xanthosine 5'-phosphate + H2O <=> Xanthosine + Orthophosphate (R02719, EC 3.1.3.5). Catalysed by 5'-nucleotidase: CP975_16450; 5'-nucleotidase: CP975_12825.
* Xanthosine <=> Xanthine. Xanthosine + Orthophosphate <=> Xanthine + alpha-D-Ribose 1-phosphate (R02297, EC 2.4.2.1). Catalysed by purine-nucleoside phosphorylase: CP975_22045.
* UTP => UMP. UTP + H2O <=> UMP + Diphosphate (R00662, EC 3.6.1.-). Catalysed by nucleoside triphosphate pyrophosphatase: CP975_22090.
* CTP => CMP. CTP + H2O <=> CMP + Diphosphate (R00515, EC 3.6.1.-). Catalysed by nucleoside triphosphate pyrophosphatase: CP975_22090.
* XTP => Xanthosine 5'-phosphate. XTP + H2O <=> Xanthosine 5'-phosphate + Diphosphate (R02720, EC 3.6.1.66). Catalysed by XTP/dITP diphosphohydrolase: rdgB (CP975_13035).
* dIDP <=> dITP. ATP + dIDP <=> ADP + dITP (R03530, EC 2.7.4.6). Catalysed by nucleoside-diphosphate kinase: CP975_11815.
* dITP => 2'-Deoxyinosine 5'-phosphate. dITP + H2O <=> 2'-Deoxyinosine 5'-phosphate + Diphosphate (R03531, EC 3.6.1.66). Catalysed by XTP/dITP diphosphohydrolase: rdgB.
* 2'-Deoxyinosine 5'-phosphate => Deoxyinosine. 2'-Deoxyinosine 5'-phosphate + H2O <=> Deoxyinosine + Orthophosphate (R12958, EC 3.1.3.5). Catalysed by 5'-nucleotidase: CP975_16450; 5'-nucleotidase: CP975_12825.
* Deoxyinosine <=> Hypoxanthine. Deoxyinosine + Orthophosphate <=> Hypoxanthine + 2-Deoxy-D-ribose 1-phosphate (R02748, EC 2.4.2.1). Catalysed by purine-nucleoside phosphorylase: CP975_22045.
* IDP <=> ITP. ATP + IDP <=> ADP + ITP (R00722, EC 2.7.4.6). Catalysed by nucleoside-diphosphate kinase: CP975_11815.
* dAMP <=> dADP. ATP + dAMP <=> ADP + dADP (R01547, EC 2.7.4.3). Catalysed by adenylate kinase: CP975_21105.
* dAMP => Deoxyadenosine. dAMP + H2O <=> Deoxyadenosine + Orthophosphate (R02088, EC 3.1.3.5). Catalysed by 5'-nucleotidase: CP975_16450; 5'-nucleotidase: CP975_12825.
* Deoxyadenosine => Deoxyinosine. Deoxyadenosine + H2O <=> Deoxyinosine + Ammonia (R02556, EC 3.5.4.4). Catalysed by adenosine deaminase: CP975_20900, CP975_21965.
* Deoxyadenosine <=> Adenine. Deoxyadenosine + Orthophosphate <=> Adenine + 2-Deoxy-D-ribose 1-phosphate (R02557, EC 2.4.2.1). Catalysed by purine-nucleoside phosphorylase: CP975_22045.

[Modules complete in this genome]
* Adenine ribonucleotide biosynthesis, IMP => ADP,ATP (M00049)
* Guanine ribonucleotide biosynthesis, IMP => GDP,GTP (M00050)
* Pyrimidine ribonucleotide biosynthesis, UMP => UDP/UTP,CDP/CTP (M00052)
* Deoxyribonucleotide biosynthesis, ADP/GDP/CDP/UDP => dATP/dGTP/dCTP/dUTP (M00053)
* Pyrimidine deoxyribonucleotide biosynthesis, UDP => dTTP (M00938)
* Adenine ribonucleotide degradation, AMP => Urate (M00958)
